Cardiolipin Biosynthesis CL(a-13:0/a-17:0/i-18:0/i-24:0)[rac] (SMP0418981)

Organism: Mus musculus
Category: Metabolite Pathway / Metabolic

Summary:
Cardiolipin (CL) is an important component of the inner mitochondrial membrane where it constitutes about 20% of the total lipid composition. It is essential for the optimal function of numerous enzymes that are involved in mitochondrial energy metabolism (Wikipedia). Cardiolipin biosynthesis occurs mainly in the mitochondria, but there also exists an alternative synthesis route for CDP-diacylglycerol that takes place in the endoplasmic reticulum. This second route may supplement this pathway. All membrane-localized enzymes are coloured dark green in the image. First, dihydroxyacetone phosphate (or glycerone phosphate) from glycolysis is used by the cytosolic enzyme glycerol-3-phosphate dehydrogenase [NAD(+)] to synthesize sn-glycerol 3-phosphate. Second, the mitochondrial outer membrane enzyme glycerol-3-phosphate acyltransferase esterifies an acyl-group to the sn-1 position of sn-glycerol 3-phosphate to form 1-acyl-sn-glycerol 3-phosphate (lysophosphatidic acid or LPA). Third, the enzyme 1-acyl-sn-glycerol-3-phosphate acyltransferase converts LPA into phosphatidic acid (PA or 1,2-diacyl-sn-glycerol 3-phosphate) by esterifying an acyl-group to the sn-2 position of the glycerol backbone. PA is then transferred to the inner mitochondrial membrane to continue cardiolipin synthesis. Fourth, magnesium-dependent phosphatidate cytidylyltransferase catalyzes the conversion of PA into CDP-diacylglycerol. Fifth, CDP-diacylglycerol--glycerol-3-phosphate 3-phosphatidyltransferase synthesizes phosphatidylglycerophosphate (PGP). Sixth, phosphatidylglycerophosphatase and protein-tyrosine phosphatase dephosphorylates PGP to form phosphatidylglycerol (PG). Last, cardiolipin synthase catalyzes the synthesis of cardiolipin by transferring a phosphatidyl group from a second CDP-diacylglycerol to PG. It requires a divalent metal cation cofactor.

References:
PMID 3027100, PMID 3755721, PMID 3015943, PMID 1721057, PMID 16682971, PMID 16141072